Model Exported from COBRA Toolbox (emilpaulitz/PCM): MetaCyc:plaunotol biosynthesis
Organism: an organism or community that the file does not name
12 reactions and 6 genes.

reaction | equation | compartment | EC | gene rule | PMID
GPPS_h_EXP_1: geranylgeranyl pyrophosphate synthetase d0 | [PR0101] Isopentenyl_diphosphate + [PR010301] trans_trans-Farnesyl_diphosphate → Diphosphate, Pyrophosphate + Geranylgeranyl_diphosphate | chloroplast | 2.5.1.29 | ATBla_1_2G18760 | -
GPPS_h_REV_EXP_1: geranylgeranyl_pyrophosphate_synthetase_d0 (reversible) | Diphosphate, Pyrophosphate + Geranylgeranyl_diphosphate → [PR0101] Isopentenyl_diphosphate + [PR010301] trans_trans-Farnesyl_diphosphate | chloroplast | 2.5.1.29 | ATBla_1_2G18760 | -
GPPS_h_EXP_2: geranylgeranyl pyrophosphate synthetase d0 | [PR0101] Isopentenyl_diphosphate + [PR010301] trans_trans-Farnesyl_diphosphate → Diphosphate, Pyrophosphate + Geranylgeranyl_diphosphate | chloroplast | 2.5.1.29 | ATBla_1_3G23590 | -
GPPS_h_REV_EXP_2: geranylgeranyl_pyrophosphate_synthetase_d0 (reversible) | Diphosphate, Pyrophosphate + Geranylgeranyl_diphosphate → [PR0101] Isopentenyl_diphosphate + [PR010301] trans_trans-Farnesyl_diphosphate | chloroplast | 2.5.1.29 | ATBla_1_3G23590 | -
GPPS_h_EXP_3: geranylgeranyl pyrophosphate synthetase d0 | [PR0101] Isopentenyl_diphosphate + [PR010301] trans_trans-Farnesyl_diphosphate → Diphosphate, Pyrophosphate + Geranylgeranyl_diphosphate | chloroplast | 2.5.1.29 | ATBla_1_3G23620 | -
GPPS_h_REV_EXP_3: geranylgeranyl_pyrophosphate_synthetase_d0 (reversible) | Diphosphate, Pyrophosphate + Geranylgeranyl_diphosphate → [PR0101] Isopentenyl_diphosphate + [PR010301] trans_trans-Farnesyl_diphosphate | chloroplast | 2.5.1.29 | ATBla_1_3G23620 | -
GPPS_h_EXP_4: geranylgeranyl pyrophosphate synthetase d0 | [PR0101] Isopentenyl_diphosphate + [PR010301] trans_trans-Farnesyl_diphosphate → Diphosphate, Pyrophosphate + Geranylgeranyl_diphosphate | chloroplast | 2.5.1.29 | ATBla_1_3G38310 | -
GPPS_h_REV_EXP_4: geranylgeranyl_pyrophosphate_synthetase_d0 (reversible) | Diphosphate, Pyrophosphate + Geranylgeranyl_diphosphate → [PR0101] Isopentenyl_diphosphate + [PR010301] trans_trans-Farnesyl_diphosphate | chloroplast | 2.5.1.29 | ATBla_1_3G38310 | -
GPPS_h_EXP_5: geranylgeranyl pyrophosphate synthetase d0 | [PR0101] Isopentenyl_diphosphate + [PR010301] trans_trans-Farnesyl_diphosphate → Diphosphate, Pyrophosphate + Geranylgeranyl_diphosphate | chloroplast | 2.5.1.29 | ATBla_1_4G43670 | -
GPPS_h_REV_EXP_5: geranylgeranyl_pyrophosphate_synthetase_d0 (reversible) | Diphosphate, Pyrophosphate + Geranylgeranyl_diphosphate → [PR0101] Isopentenyl_diphosphate + [PR010301] trans_trans-Farnesyl_diphosphate | chloroplast | 2.5.1.29 | ATBla_1_4G43670 | -
GPPS_h_EXP_6: geranylgeranyl pyrophosphate synthetase d0 | [PR0101] Isopentenyl_diphosphate + [PR010301] trans_trans-Farnesyl_diphosphate → Diphosphate, Pyrophosphate + Geranylgeranyl_diphosphate | chloroplast | 2.5.1.29 | ATBla_1_4G45340 | -
GPPS_h_REV_EXP_6: geranylgeranyl_pyrophosphate_synthetase_d0 (reversible) | Diphosphate, Pyrophosphate + Geranylgeranyl_diphosphate → [PR0101] Isopentenyl_diphosphate + [PR010301] trans_trans-Farnesyl_diphosphate | chloroplast | 2.5.1.29 | ATBla_1_4G45340 | -